A KEGG organism pathway
Organism: Clostridium felsineum DSM 7320 (Prokaryotes > Bacteria > Clostridia > Clostridium)
Derived from the reference map by orthology, which does not show that the pathway is active here.

## Reaction sequence 1
1) alpha-D-Glucose => alpha-D-Glucose 6-phosphate. ATP + alpha-D-Glucose <=> ADP + alpha-D-Glucose 6-phosphate (R01786, EC 2.7.1.2). Catalysed by glucokinase: glcK (CROST_033480).
2) alpha-D-Glucose 6-phosphate <=> D-Fructose 6-phosphate (R13199, EC 5.3.1.9). Catalysed by glucose-6-phosphate isomerase: pgi (CROST_034570).
3) D-Fructose 6-phosphate => D-Fructose 1,6-bisphosphate. ATP + D-Fructose 6-phosphate <=> ADP + D-Fructose 1,6-bisphosphate (R00756, EC 2.7.1.11). Catalysed by 6-phosphofructokinase 1: pfkA (CROST_008820).
4) D-Fructose 1,6-bisphosphate <=> Glycerone phosphate + D-Glyceraldehyde 3-phosphate (R01068, EC 4.1.2.13). Catalysed by fructose-bisphosphate aldolase, class I: fda (CROST_046410); fructose-bisphosphate aldolase, class II: fba (CROST_013710).
5) Glycerone phosphate <=> D-Glyceraldehyde 3-phosphate. D-Glyceraldehyde 3-phosphate <=> Glycerone phosphate (R01015, EC 5.3.1.1). Catalysed by triosephosphate isomerase (TIM): tpiA (CROST_011790).
6) D-Glyceraldehyde 3-phosphate <=> 3-Phospho-D-glyceroyl phosphate. D-Glyceraldehyde 3-phosphate + Orthophosphate + NAD+ <=> 3-Phospho-D-glyceroyl phosphate + NADH + H+ (R01061, EC 1.2.1.12). Catalysed by glyceraldehyde 3-phosphate dehydrogenase (phosphorylating): gap (CROST_011770).
7) 3-Phospho-D-glyceroyl phosphate <=> 3-Phospho-D-glycerate. ATP + 3-Phospho-D-glycerate <=> ADP + 3-Phospho-D-glyceroyl phosphate (R01512, EC 2.7.2.3). Catalysed by phosphoglycerate kinase: pgk_tpi (CROST_011780).
8) 3-Phospho-D-glycerate <=> 2-Phospho-D-glycerate. 2-Phospho-D-glycerate <=> 3-Phospho-D-glycerate (R01518, EC 5.4.2.11, 5.4.2.12). Catalysed by 2,3-bisphosphoglycerate-dependent phosphoglycerate mutase: gpmA (CROST_035340); 2,3-bisphosphoglycerate-independent phosphoglycerate mutase: gpmI (CROST_011800).
9) 2-Phospho-D-glycerate <=> Phosphoenolpyruvate. 2-Phospho-D-glycerate <=> Phosphoenolpyruvate + H2O (R00658, EC 4.2.1.11). Catalysed by enolase 1/2/3: eno (CROST_011810).
10) Phosphoenolpyruvate => Pyruvate. ATP + Pyruvate <=> ADP + Phosphoenolpyruvate (R00200, EC 2.7.1.40). Catalysed by pyruvate kinase: pyk_1 (CROST_008830), pyk_2 (CROST_015900).

## Reaction sequence 2
1) D-Fructose 6-phosphate + D-Glyceraldehyde 3-phosphate <=> D-Erythrose 4-phosphate + D-Xylulose 5-phosphate (R01067, EC 2.2.1.1). Catalysed by transketolase: aptA_1 (CROST_007170), aptB_1 (CROST_007180), tkt_1 (CROST_014840), tkt_2 (CROST_019110), aptA_2 (CROST_023730), aptB_2 (CROST_023740).
2) D-Erythrose 4-phosphate + D-Fructose 6-phosphate <=> Sedoheptulose 7-phosphate + D-Glyceraldehyde 3-phosphate. Sedoheptulose 7-phosphate + D-Glyceraldehyde 3-phosphate <=> D-Erythrose 4-phosphate + D-Fructose 6-phosphate (R08575, EC 2.2.1.2). Catalysed by transaldolase: tal_1 (CROST_007190), tal_2 (CROST_019100), tal_3 (CROST_023760), tal_4 (CROST_033460).
3) Sedoheptulose 7-phosphate + D-Glyceraldehyde 3-phosphate <=> D-Ribose 5-phosphate + D-Xylulose 5-phosphate (R01641, EC 2.2.1.1). Catalysed by transketolase: aptA_1, aptB_1, tkt_1, tkt_2, aptA_2, aptB_2.
4) D-Xylulose 5-phosphate <=> D-Ribulose 5-phosphate. D-Ribulose 5-phosphate <=> D-Xylulose 5-phosphate (R01529, EC 5.1.3.1). Catalysed by ribulose-phosphate 3-epimerase: rpe_1 (CROST_007240), rpe_2 (CROST_023070).
5) D-Ribulose 5-phosphate <=> D-Ribose 5-phosphate. D-Ribose 5-phosphate <=> D-Ribulose 5-phosphate (R01056, EC 5.3.1.6). Catalysed by ribose 5-phosphate isomerase A: rpiA (CROST_012500); ribose 5-phosphate isomerase B: ywlF (CROST_012320), rpiB (CROST_037410).

## Reaction sequence 3
1) D-Ribulose 5-phosphate + Formaldehyde <=> D-arabino-Hex-3-ulose 6-phosphate (R05338, EC 4.1.2.43). Catalysed by 3-hexulose-6-phosphate synthase: hxlA (CROST_007110).
2) D-arabino-Hex-3-ulose 6-phosphate <=> D-Fructose 6-phosphate (R05339, EC 5.3.1.27). Catalysed by 6-phospho-3-hexuloisomerase: hxlB (CROST_007120).
3) D-Fructose 6-phosphate => D-Fructose 1,6-bisphosphate. Reaction R00756 (pfkA), as in step 3 of reaction sequence 1.
4) D-Fructose 1,6-bisphosphate <=> D-Glyceraldehyde 3-phosphate. Reaction R01068 (fda, fba), as in step 4 of reaction sequence 1.

## Reaction sequence 4
1) Oxaloacetate + Acetyl-CoA <=> Citrate. Citrate + CoA <=> Acetyl-CoA + H2O + Oxaloacetate (R00351, EC 2.3.3.3). Catalysed by citrate (Re)-synthase: CROST_015140.
2) Citrate => Isocitrate. Citrate <=> cis-Aconitate + H2O (R01325, EC 4.2.1.3). Catalysed by aconitate hydratase A / 2-methylisocitrate dehydratase: leuC (CROST_015150). Then: Isocitrate <=> cis-Aconitate + H2O (R01900, EC 4.2.1.3). Catalysed by aconitate hydratase A / 2-methylisocitrate dehydratase: leuC. Alternatively: Citrate <=> Isocitrate (R01324, EC 4.2.1.3). Catalysed by aconitate hydratase A / 2-methylisocitrate dehydratase: leuC.
3) Isocitrate <=> 2-Oxoglutarate. Isocitrate + NAD+ <=> 2-Oxoglutarate + CO2 + NADH + H+ (R00709, EC 1.1.1.41). Catalysed by isocitrate dehydrogenase (NAD+): icd (CROST_015160).

## Reaction sequence 5
1) L-Serine => O-Acetyl-L-serine. L-Serine + Acetyl-CoA <=> O-Acetyl-L-serine + CoA (R00586, EC 2.3.1.30). Catalysed by serine O-acetyltransferase: cysE (CROST_011500).
2) O-Acetyl-L-serine + Hydrogen sulfide => L-Cysteine. O-Acetyl-L-serine + Hydrogen sulfide <=> L-Cysteine + Acetate (R00897, EC 2.5.1.47). Catalysed by cysteine synthase: mccA (CROST_014730), cysK1 (CROST_019950).

## Reaction sequence 6
1) Acetyl-CoA <=> Acetyl phosphate. Acetyl-CoA + Orthophosphate <=> CoA + Acetyl phosphate (R00230, EC 2.3.1.8). Catalysed by phosphate acetyltransferase: pta_1 (CROST_023190).
2) Acetyl phosphate <=> Acetate. ATP + Acetate <=> ADP + Acetyl phosphate (R00315, EC 2.7.2.1). Catalysed by acetate kinase: ackA (CROST_023200).

## Reaction sequence 7 (genes listed for only part of it)
1) CO2 + D-Ribulose 1,5-bisphosphate => 3-Phospho-D-glycerate. Reaction R00024. No gene is listed for this step.
2) 3-Phospho-D-glycerate <=> 3-Phospho-D-glyceroyl phosphate. Reaction R01512 (pgk_tpi), as in step 7 of reaction sequence 1.
3) 3-Phospho-D-glyceroyl phosphate <=> D-Glyceraldehyde 3-phosphate. Reaction R01061 (gap), as in step 6 of reaction sequence 1.
4) D-Glyceraldehyde 3-phosphate <=> Glycerone phosphate. Reaction R01015 (tpiA), as in step 5 of reaction sequence 1.
5) D-Glyceraldehyde 3-phosphate + Glycerone phosphate <=> D-Fructose 1,6-bisphosphate. Reaction R01068 (fda, fba), as in step 4 of reaction sequence 1.
6) D-Fructose 1,6-bisphosphate => D-Fructose 6-phosphate. D-Fructose 1,6-bisphosphate + H2O <=> D-Fructose 6-phosphate + Orthophosphate (R00762, EC 3.1.3.11). Catalysed by fructose-1,6-bisphosphatase II: glpX (CROST_017760).
7) D-Fructose 6-phosphate + D-Glyceraldehyde 3-phosphate <=> D-Erythrose 4-phosphate + D-Xylulose 5-phosphate. Reaction R01067 (aptA_1, aptB_1, tkt_1, tkt_2, aptA_2, aptB_2), as in step 1 of reaction sequence 2.
8) D-Erythrose 4-phosphate + Glycerone phosphate => Sedoheptulose 1,7-bisphosphate. Sedoheptulose 1,7-bisphosphate <=> Glycerone phosphate + D-Erythrose 4-phosphate (R01829, EC 4.1.2.13). Catalysed by fructose-bisphosphate aldolase, class I: fda; fructose-bisphosphate aldolase, class II: fba.
9) From the product of step 7: D-Erythrose 4-phosphate + D-Fructose 6-phosphate <=> Sedoheptulose 7-phosphate + D-Glyceraldehyde 3-phosphate. Reaction R08575 (tal_1, tal_2, tal_3, tal_4), as in step 2 of reaction sequence 2.
10) From the product of step 8: Sedoheptulose 1,7-bisphosphate => Sedoheptulose 7-phosphate. Reaction R01845. No gene is listed for this step.
11) Sedoheptulose 7-phosphate + D-Glyceraldehyde 3-phosphate <=> D-Ribose 5-phosphate + D-Xylulose 5-phosphate. Reaction R01641 (aptA_1, aptB_1, tkt_1, tkt_2, aptA_2, aptB_2), as in step 3 of reaction sequence 2.
12) D-Ribose 5-phosphate <=> D-Ribulose 5-phosphate. Reaction R01056 (rpiA, ywlF, rpiB), as in step 5 of reaction sequence 2.
13) From the product of step 11: D-Xylulose 5-phosphate <=> D-Ribulose 5-phosphate. Reaction R01529 (rpe_1, rpe_2), as in step 4 of reaction sequence 2.
14) D-Ribulose 5-phosphate => D-Ribulose 1,5-bisphosphate. Reaction R01523. No gene is listed for this step.

## Reaction sequence 8 (genes listed for only part of it)
1) Acetyl-CoA + Oxaloacetate <=> Citrate. Reaction R00351 (CROST_015140), as in step 1 of reaction sequence 4.
2) Citrate => Isocitrate. Reaction R01325 (leuC), as in step 2 of reaction sequence 4. Then: Reaction R01900 (leuC), as in step 2 of reaction sequence 4. Alternatively: Reaction R01324 (leuC), as in step 2 of reaction sequence 4.
3) Isocitrate <=> 2-Oxoglutarate. Reaction R00709 (icd), as in step 3 of reaction sequence 4.
4) 2-Oxoglutarate + Enzyme N6-(lipoyl)lysine => [Dihydrolipoyllysine-residue succinyltransferase] S-succinyldihydrolipoyllysine. Reaction R00621 then R03316 or R01700. No gene is listed for this step.
5) [Dihydrolipoyllysine-residue succinyltransferase] S-succinyldihydrolipoyllysine => Succinyl-CoA + Enzyme N6-(dihydrolipoyl)lysine. Reaction R02570. No gene is listed for this step.
6) Enzyme N6-(dihydrolipoyl)lysine => Enzyme N6-(lipoyl)lysine. Reaction R07618. No gene is listed for this step.
- Alternative to steps 4-5: 2-Oxoglutarate <=> Succinyl-CoA. 2 Reduced ferredoxin + Succinyl-CoA + CO2 + 2 H+ <=> 2 Oxidized ferredoxin + 2-Oxoglutarate + CoA (R01197, EC 1.2.7.11, 1.2.7.3). Catalysed by 2-oxoglutarate/2-oxoacid ferredoxin oxidoreductase subunit alpha: korA (CROST_038790); 2-oxoglutarate/2-oxoacid ferredoxin oxidoreductase subunit beta: CROST_038780; 2-oxoglutarate ferredoxin oxidoreductase subunit gamma: porC (CROST_038770).
7) Succinyl-CoA <=> Succinate. Reaction R00405 or R00432 or R00727 or R10343. No gene is listed for this step.
8) Succinate <=> Fumarate. Quinone + Succinate <=> Hydroquinone + Fumarate (R02164, EC 1.3.5.1). Catalysed by succinate dehydrogenase flavoprotein subunit: frdA (CROST_012530); succinate dehydrogenase iron-sulfur subunit: frdB (CROST_012520).
9) Fumarate <=> (S)-Malate. (S)-Malate <=> Fumarate + H2O (R01082, EC 4.2.1.2). Catalysed by fumarate hydratase subunit alpha: CROST_016820, ttdA (CROST_039490); fumarate hydratase subunit beta: fumB (CROST_039480).
10) (S)-Malate => Oxaloacetate. Reaction R00342 or R00361. No gene is listed for this step.

## Reaction sequence 9 (genes listed for only part of it)
1) CO2 <=> CO. CO + H2O + 2 Oxidized ferredoxin <=> CO2 + 2 Reduced ferredoxin + 2 H+ (R07157, EC 1.2.7.4). Catalysed by anaerobic carbon-monoxide dehydrogenase catalytic subunit: cooS1 (CROST_003140), CROST_009140.
2) From the substrate of step 1: CO2 => Formate. CO2 + Hydrogen <=> Formate (R12754, EC 1.17.98.5). Catalysed by formate dehydrogenase (hydrogenase) / hydrogen-dependent carbon dioxide reductase: fdhF (CROST_001050); iron hydrogenase HydA2: hndD (CROST_001100); FeS-containing electron transfer protein: cooF (CROST_001090).
3) Formate + Tetrahydrofolate => 10-Formyltetrahydrofolate. Tetrahydrofolate + Formate + ATP <=> ADP + Orthophosphate + 10-Formyltetrahydrofolate (R00943, EC 6.3.4.3). Catalysed by formate--tetrahydrofolate ligase: fhs (CROST_040800).
4) 10-Formyltetrahydrofolate => 5,10-Methenyltetrahydrofolate. 5,10-Methenyltetrahydrofolate + H2O <=> 10-Formyltetrahydrofolate + H+ (R01655, EC 3.5.4.9). Catalysed by methylenetetrahydrofolate dehydrogenase (NADP+) / methenyltetrahydrofolate cyclohydrolase: folD (CROST_025660); methenyltetrahydrofolate cyclohydrolase: fchA (CROST_029390).
5) 5,10-Methenyltetrahydrofolate => 5,10-Methylenetetrahydrofolate. 5,10-Methylenetetrahydrofolate + NADP+ <=> 5,10-Methenyltetrahydrofolate + NADPH (R01220, EC 1.5.1.5). Catalysed by methylenetetrahydrofolate dehydrogenase (NADP+) / methenyltetrahydrofolate cyclohydrolase: folD.
6) 5,10-Methylenetetrahydrofolate => 5-Methyltetrahydrofolate. Reaction R07168. No gene is listed for this step.
7) CO + 5-Methyltetrahydrofolate => Tetrahydrofolate + Acetyl-CoA. Reaction R02289 then R08433 or R10243. No gene is listed for this step.

## Reaction sequence 10 (genes listed for only part of it)
1) D-Gluconic acid => 2-Dehydro-3-deoxy-D-gluconate. Reaction R01538. No gene is listed for this step.
2) 2-Dehydro-3-deoxy-D-gluconate => 2-Dehydro-3-deoxy-6-phospho-D-gluconate. ATP + 2-Dehydro-3-deoxy-D-gluconate <=> ADP + 2-Dehydro-3-deoxy-6-phospho-D-gluconate (R01541, EC 2.7.1.45). Catalysed by 2-dehydro-3-deoxygluconokinase: kdgK_1 (CROST_007100), kdgK_2 (CROST_034620).
3) 2-Dehydro-3-deoxy-6-phospho-D-gluconate <=> D-Glyceraldehyde 3-phosphate + Pyruvate (R05605, EC 4.1.2.14). Catalysed by 2-dehydro-3-deoxyphosphogluconate aldolase / (4S)-4-hydroxy-2-oxoglutarate aldolase: kdgA (CROST_042310).
4) D-Glyceraldehyde 3-phosphate <=> 3-Phospho-D-glyceroyl phosphate. Reaction R01061 (gap), as in step 6 of reaction sequence 1.
5) 3-Phospho-D-glyceroyl phosphate <=> 3-Phospho-D-glycerate. Reaction R01512 (pgk_tpi), as in step 7 of reaction sequence 1.

## Further reactions
- Acetyl-CoA => Malonyl-CoA. ATP + Acetyl-CoA + HCO3- <=> ADP + Orthophosphate + Malonyl-CoA (R00742, EC 6.4.1.2). Catalysed by acetyl-CoA carboxylase, biotin carboxylase subunit: cfiB (CROST_029170), accC (CROST_044710); acetyl-CoA carboxylase carboxyl transferase subunit alpha: accA_1 (CROST_029150), accA_2 (CROST_044690); acetyl-CoA carboxylase carboxyl transferase subunit beta: accD_1 (CROST_029140), accD_2 (CROST_044700); acetyl-CoA carboxylase biotin carboxyl carrier protein: accB_1 (CROST_029160), accB_2 (CROST_044730).
- Crotonoyl-CoA <=> (S)-3-Hydroxybutanoyl-CoA. (S)-3-Hydroxybutanoyl-CoA <=> Crotonoyl-CoA + H2O (R03026, EC 4.2.1.150). Catalysed by short-chain-enoyl-CoA hydratase: crt_1 (CROST_035000), crt_2 (CROST_038800).
- Acetoacetyl-CoA <=> Acetyl-CoA. 2 Acetyl-CoA <=> CoA + Acetoacetyl-CoA (R00238, EC 2.3.1.9). Catalysed by acetyl-CoA C-acetyltransferase: thlA (CROST_037340).
- Acetyl-CoA <=> Pyruvate. 2 Reduced ferredoxin + Acetyl-CoA + CO2 + 2 H+ <=> 2 Oxidized ferredoxin + Pyruvate + CoA (R01196, EC 1.2.7.1, 1.2.7.11). Catalysed by 2-oxoglutarate/2-oxoacid ferredoxin oxidoreductase subunit alpha: korA; 2-oxoglutarate/2-oxoacid ferredoxin oxidoreductase subunit beta: CROST_038780; pyruvate-ferredoxin/flavodoxin oxidoreductase: CROST_020010, CROST_031560.
- Pyruvate => Phosphoenolpyruvate. ATP + Pyruvate + H2O <=> AMP + Phosphoenolpyruvate + Orthophosphate (R00199, EC 2.7.9.2). Catalysed by pyruvate, water dikinase: CROST_013450, CROST_013490.
- Acetyl-CoA <=> Pyruvate. Pyruvate + CoA + Oxidized flavodoxin <=> Acetyl-CoA + CO2 + Reduced flavodoxin (R10866, EC 1.2.8.1). Catalysed by pyruvate-ferredoxin/flavodoxin oxidoreductase: CROST_020010, CROST_031560.
- Pyruvate => Oxaloacetate. ATP + Pyruvate + HCO3- <=> ADP + Orthophosphate + Oxaloacetate (R00344, EC 6.4.1.1). Catalysed by pyruvate carboxylase: pycA (CROST_034160).
- Glycine => L-Serine. 5,10-Methylenetetrahydrofolate + Glycine + H2O <=> Tetrahydrofolate + L-Serine (R00945, EC 2.1.2.1). Catalysed by glycine hydroxymethyltransferase: glyA (CROST_028770).
- Hydroxypyruvate => D-Glycerate. D-Glycerate + NAD+ <=> Hydroxypyruvate + NADH + H+ (R01388, EC 1.1.1.29). Catalysed by glycerate dehydrogenase: hpr (CROST_038120).
- (S)-Malate <=> Pyruvate. (S)-Malate + NAD+ <=> Pyruvate + CO2 + NADH + H+ (R00214, EC 1.1.1.38). Catalysed by malate dehydrogenase (oxaloacetate-decarboxylating): mleS_2 (CROST_026550).
- Propanoyl-CoA => Propenoyl-CoA. Electron-transferring flavoprotein + Propanoyl-CoA <=> Reduced electron-transferring flavoprotein + Propenoyl-CoA (R04432, EC 1.3.8.1). Catalysed by butyryl-CoA dehydrogenase: bcd_1 (CROST_034810), bcd_2 (CROST_034990).
- 3-Phospho-D-glycerate => 3-Phosphonooxypyruvate. 3-Phospho-D-glycerate + NAD+ <=> 3-Phosphonooxypyruvate + NADH + H+ (R01513, EC 1.1.1.95). Catalysed by D-3-phosphoglycerate dehydrogenase / 2-oxoglutarate reductase: CROST_002180.
- D-Ribose 5-phosphate <=> 5-Phospho-alpha-D-ribose 1-diphosphate. ATP + D-Ribose 5-phosphate <=> AMP + 5-Phospho-alpha-D-ribose 1-diphosphate (R01049, EC 2.7.6.1). Catalysed by ribose-phosphate pyrophosphokinase: prs_1 (CROST_013640), prs_2 (CROST_041060).
- (Z)-But-2-ene-1,2,3-tricarboxylate <=> (2S,3R)-3-Hydroxybutane-1,2,3-tricarboxylate. (2S,3R)-3-Hydroxybutane-1,2,3-tricarboxylate <=> (Z)-But-2-ene-1,2,3-tricarboxylate + H2O (R04425, EC 4.2.1.99). Catalysed by aconitate hydratase A / 2-methylisocitrate dehydratase: leuC.
- Succinate semialdehyde <=> 4-Hydroxybutanoic acid. 4-Hydroxybutanoic acid + NAD+ <=> Succinate semialdehyde + NADH + H+ (R01644, EC 1.1.1.61). Catalysed by 4-hydroxybutyrate dehydrogenase: CROST_026690.
- Butanoyl-CoA => Crotonoyl-CoA. Butanoyl-CoA + FAD <=> FADH2 + Crotonoyl-CoA (R01175, EC 1.3.8.1). Catalysed by butyryl-CoA dehydrogenase: bcd_1, bcd_2.
- (S)-3-Hydroxybutanoyl-CoA <=> Acetoacetyl-CoA. (S)-3-Hydroxybutanoyl-CoA + NADP+ <=> Acetoacetyl-CoA + NADPH + H+ (R01976, EC 1.1.1.157). Catalysed by 3-hydroxybutyryl-CoA dehydrogenase: hbd (CROST_034960), mmgB (CROST_036560).
- D-Glyceraldehyde 3-phosphate => 3-Phospho-D-glycerate. D-Glyceraldehyde 3-phosphate + NADP+ + H2O <=> 3-Phospho-D-glycerate + NADPH + H+ (R01058, EC 1.2.1.9). Catalysed by glyceraldehyde-3-phosphate dehydrogenase (NADP+): gapN (CROST_000730).
- alpha-D-Glucose 6-phosphate <=> beta-D-Fructose 6-phosphate (R02740, EC 5.3.1.9). Catalysed by glucose-6-phosphate isomerase: pgi.
- L-Serine => Ammonia + Pyruvate. L-Serine <=> Pyruvate + Ammonia (R00220, EC 4.3.1.17). Catalysed by L-serine dehydratase: sdhB (CROST_011360), sdhA (CROST_011370).
- Formaldehyde => Formate. S-(Hydroxymethyl)glutathione + NAD+ <=> S-Formylglutathione + NADH + H+ (R06983, EC 1.1.1.284). Catalysed by S-(hydroxymethyl)glutathione dehydrogenase / alcohol dehydrogenase: adh_2 (CROST_043090).

Name of this pathway: Carbon metabolism - Clostridium felsineum DSM 7320
KEGG pathway crw01200
Class: Pathway map

## Modules complete in this genome
- Cysteine biosynthesis, serine => cysteine (M00021)
- Formaldehyde assimilation, ribulose monophosphate pathway (M00345)
- Citrate cycle, first carbon oxidation, oxaloacetate => 2-oxoglutarate (M00010)
- Glycolysis, core module involving three-carbon compounds (M00002)
- PRPP biosynthesis, ribose-5P => PRPP (M00005)
- Glycolysis (Embden-Meyerhof pathway), glucose => pyruvate (M00001)
- Pentose phosphate pathway, non-oxidative phase, fructose-6P => ribose-5P (M00007)
- Phosphate acetyltransferase-acetate kinase pathway, acetyl-CoA => acetate (M00579)
- Pentose phosphate pathway, archaea, fructose-6P => ribose-5P (M00580)
- Pyruvate oxidation, pyruvate => acetyl-CoA (M00307)
